1812935.7 (emmamglass/ProbioticsAndWomensHealth): D-Alanine metabolism
Organism: Enterobacter roggenkampii
3 reactions and 9 genes.
The model file names no subsystems; reactions are grouped by the subsystem or pathway that their identifiers have in BiGG, VMH, KEGG or MetaCyc, so a group may be only a fragment of its pathway.
The model names genes by KEGG entries, such as ecls:LI67_002485. These are probably homologs, not this organism's own genes.

reaction | equation | compartment | EC | gene rule | PMID
ALAR | L-Alanine <=> D-Alanine | cytosol | 5.1.1.1 | ecls:LI67_002485 or rrs:RoseRS_2559 or ern:BFV67_12985 or koe:A225_0327 | -
D-Alanine:poly(ribitol phosphate) ligase (AMP-forming) | D-Alanine + (Ribitol phosphate)n + ATP <=> O-D-Alanyl-poly(ribitol phosphate) + PPi + AMP + H+ | cytosol | 6.1.1.13 | ern:BFV67_07545 or eau:DI57_10910 | -
ALAALAr | ATP + 2 D-Alanine => ADP + Phosphate + H+ + Ala-Ala | cytosol | 6.3.2.4 | ern:BFV67_03510 or gme:Gmet_0415 or ern:BFV67_04405 | -

Genes: ern:BFV67_07545, eau:DI57_10910, ecls:LI67_002485, rrs:RoseRS_2559, ern:BFV67_12985, koe:A225_0327, ern:BFV67_03510, gme:Gmet_0415, ern:BFV67_04405